One subsystem of model_alt (HerbertYao/algal-pcFBA), a genome-scale metabolic model of Chlamydomonas reinhardtii: 24 reactions and 5 genes.

1. acetyl-CoA C-acyltransferase (C6:0), EC 2.3.1.16, 2.3.1.9
   Acetyl-CoA [mitochondria] + Butanoyl-CoA [mitochondria] + 4.2735 enzyme_ACACT2m [cytosol] → 3-Oxohexanoyl-CoA [mitochondria] + CoA [mitochondria] + 4.2735 enzyme_ACACT2m_rev [cytosol]
   Genes: Cre17.g723650.t1.2

2. 3-hydroxyacyl-CoA dehydrogenase (C6:0), EC 1.1.1.211, 1.1.1.35
   3-Oxohexanoyl-CoA [mitochondria] + H+ [mitochondria] + NADH [mitochondria] + 4.2735 enzyme_HACD2m [cytosol] ⇌ (S)-3-Hydroxyhexanoyl-CoA [mitochondria] + NAD+ [mitochondria] + 4.2735 enzyme_HACD2m_rev [cytosol]
   Genes: Cre16.g695050.t1.2 or Cre06.g308100.t1.2

3. enoyl-CoA hydratase (C6:0), EC 4.2.1.17, 4.2.1.74
   (S)-3-Hydroxyhexanoyl-CoA [mitochondria] + 4.2735 enzyme_ECOAH2m [cytosol] ⇌ H2O [mitochondria] + trans-Hex-2-enoyl-CoA [mitochondria] + 4.2735 enzyme_ECOAH2m_rev [cytosol]
   Genes: Cre10.g463150.t1.1

4. trans-2-enoyl-CoA reductase (NADPH) (C6:0), EC 1.3.1.8
   H+ [mitochondria] + trans-Hex-2-enoyl-CoA [mitochondria] + NADPH [mitochondria] + 4.2735 enzyme_ACOAR2m [cytosol] → Hexanoyl-CoA (n-C6:0CoA) [mitochondria] + NADP+ [mitochondria] + 4.2735 enzyme_ACOAR2m_rev [cytosol]
   Genes: Cre14.g615050.t1.2

5. acetyl-CoA C-acyltransferase (C8:0), EC 2.3.1.9
   Acetyl-CoA [mitochondria] + Hexanoyl-CoA (n-C6:0CoA) [mitochondria] + 4.2735 enzyme_ACACT3m [cytosol] → 3-Oxooctanoyl-CoA [mitochondria] + CoA [mitochondria] + 4.2735 enzyme_ACACT3m_rev [cytosol]
   Genes: Cre17.g723650.t1.2

6. 3-hydroxyacyl-CoA dehydrogenase (C8:0), EC 1.1.1.211, 1.1.1.35
   3-Oxooctanoyl-CoA [mitochondria] + H+ [mitochondria] + NADH [mitochondria] + 4.2735 enzyme_HACD3m [cytosol] ⇌ (S)-3-Hydroxyoctanoyl-CoA [mitochondria] + NAD+ [mitochondria] + 4.2735 enzyme_HACD3m_rev [cytosol]
   Genes: Cre16.g695050.t1.2 or Cre06.g308100.t1.2

7. enoyl-CoA hydratase (C8:0), EC 4.2.1.17, 4.2.1.74
   (S)-3-Hydroxyoctanoyl-CoA [mitochondria] + 4.2735 enzyme_ECOAH3m [cytosol] ⇌ H2O [mitochondria] + trans-Oct-2-enoyl-CoA [mitochondria] + 4.2735 enzyme_ECOAH3m_rev [cytosol]
   Genes: Cre10.g463150.t1.1

8. trans-2-enoyl-CoA reductase (NADPH) (C8:0), EC 1.3.1.38, 1.3.1.8
   H+ [mitochondria] + NADPH [mitochondria] + trans-Oct-2-enoyl-CoA [mitochondria] + 4.2735 enzyme_ACOAR3m [cytosol] → NADP+ [mitochondria] + Octanoyl-CoA (n-C8:0CoA) [mitochondria] + 4.2735 enzyme_ACOAR3m_rev [cytosol]
   Genes: Cre14.g615050.t1.2

9. acetyl-CoA C-acyltransferase (C10:0), EC 2.3.1.16, 2.3.1.9
   Acetyl-CoA [mitochondria] + Octanoyl-CoA (n-C8:0CoA) [mitochondria] + 4.2735 enzyme_ACACT4m [cytosol] → 3-Oxodecanoyl-CoA [mitochondria] + CoA [mitochondria] + 4.2735 enzyme_ACACT4m_rev [cytosol]
   Genes: Cre17.g723650.t1.2

10. 3-hydroxyacyl-CoA dehydrogenase (C10:0), EC 1.1.1.211, 1.1.1.35
   3-Oxodecanoyl-CoA [mitochondria] + H+ [mitochondria] + NADH [mitochondria] + 4.2735 enzyme_HACD4m [cytosol] ⇌ (S)-3-Hydroxydecanoyl-CoA [mitochondria] + NAD+ [mitochondria] + 4.2735 enzyme_HACD4m_rev [cytosol]
   Genes: Cre16.g695050.t1.2 or Cre06.g308100.t1.2

11. enoyl-CoA hydratase (C10:0), EC 4.2.1.17, 4.2.1.74
   (S)-3-Hydroxydecanoyl-CoA [mitochondria] + 4.2735 enzyme_ECOAH4m [cytosol] ⇌ trans-Dec-2-enoyl-CoA [mitochondria] + H2O [mitochondria] + 4.2735 enzyme_ECOAH4m_rev [cytosol]
   Genes: Cre10.g463150.t1.1

12. trans-2-enoyl-CoA reductase (NADPH) (C10:0), EC 1.3.1.8
   trans-Dec-2-enoyl-CoA [mitochondria] + H+ [mitochondria] + NADPH [mitochondria] + 4.2735 enzyme_ACOAR4m [cytosol] → Decanoyl-CoA (n-C10:0CoA) [mitochondria] + NADP+ [mitochondria] + 4.2735 enzyme_ACOAR4m_rev [cytosol]
   Genes: Cre14.g615050.t1.2

13. acetyl-CoA C-acyltransferase (C12:0), EC 2.3.1.9
   Acetyl-CoA [mitochondria] + Decanoyl-CoA (n-C10:0CoA) [mitochondria] + 4.2735 enzyme_ACACT5m [cytosol] → 3-Oxododecanoyl-CoA [mitochondria] + CoA [mitochondria] + 4.2735 enzyme_ACACT5m_rev [cytosol]
   Genes: Cre17.g723650.t1.2

14. 3-hydroxyacyl-CoA dehydrogenase (C12:0), EC 1.1.1.211, 1.1.1.35
   3-Oxododecanoyl-CoA [mitochondria] + H+ [mitochondria] + NADH [mitochondria] + 4.2735 enzyme_HACD5m [cytosol] ⇌ (S)-3-Hydroxydodecanoyl-CoA [mitochondria] + NAD+ [mitochondria] + 4.2735 enzyme_HACD5m_rev [cytosol]
   Genes: Cre16.g695050.t1.2 or Cre06.g308100.t1.2

15. enoyl-CoA hydratase (C12:0), EC 4.2.1.17, 4.2.1.74
   (S)-3-Hydroxydodecanoyl-CoA [mitochondria] + 4.2735 enzyme_ECOAH5m [cytosol] ⇌ trans-Dodec-2-enoyl-CoA [mitochondria] + H2O [mitochondria] + 4.2735 enzyme_ECOAH5m_rev [cytosol]
   Genes: Cre10.g463150.t1.1

16. trans-2-enoyl-CoA reductase (NADPH) (C12:0), EC 1.3.1.38, 1.3.1.8
   trans-Dodec-2-enoyl-CoA [mitochondria] + H+ [mitochondria] + NADPH [mitochondria] + 4.2735 enzyme_ACOAR5m [cytosol] → Dodecanoyl-CoA (n-C12:0CoA) [mitochondria] + NADP+ [mitochondria] + 4.2735 enzyme_ACOAR5m_rev [cytosol]
   Genes: Cre14.g615050.t1.2

17. acetyl-CoA C-acyltransferase (C14:0), EC 2.3.1.16, 2.3.1.9
   Acetyl-CoA [mitochondria] + Dodecanoyl-CoA (n-C12:0CoA) [mitochondria] + 4.2735 enzyme_ACACT6m [cytosol] → 3-Oxotetradecanoyl-CoA [mitochondria] + CoA [mitochondria] + 4.2735 enzyme_ACACT6m_rev [cytosol]
   Genes: Cre17.g723650.t1.2

18. 3-hydroxyacyl-CoA dehydrogenase (C14:0), EC 1.1.1.211, 1.1.1.35
   3-Oxotetradecanoyl-CoA [mitochondria] + H+ [mitochondria] + NADH [mitochondria] + 4.2735 enzyme_HACD6m [cytosol] ⇌ (S)-3-Hydroxytetradecanoyl-CoA [mitochondria] + NAD+ [mitochondria] + 4.2735 enzyme_HACD6m_rev [cytosol]
   Genes: Cre16.g695050.t1.2 or Cre06.g308100.t1.2

19. enoyl-CoA hydratase (C14:0), EC 4.2.1.17, 4.2.1.74
   (S)-3-Hydroxytetradecanoyl-CoA [mitochondria] + 4.2735 enzyme_ECOAH6m [cytosol] ⇌ H2O [mitochondria] + trans-Tetradec-2-enoyl-CoA [mitochondria] + 4.2735 enzyme_ECOAH6m_rev [cytosol]
   Genes: Cre10.g463150.t1.1

20. trans-2-enoyl-CoA reductase (NADPH) (C14:0), EC 1.3.1.38, 1.3.1.8
   H+ [mitochondria] + NADPH [mitochondria] + trans-Tetradec-2-enoyl-CoA [mitochondria] + 4.2735 enzyme_ACOAR6m [cytosol] → NADP+ [mitochondria] + Tetradecanoyl-CoA (n-C14:0CoA) [mitochondria] + 4.2735 enzyme_ACOAR6m_rev [cytosol]
   Genes: Cre14.g615050.t1.2

21. acetyl-CoA C-acyltransferase (C16:0), EC 2.3.1.155, 2.3.1.16, 2.3.1.9
   Acetyl-CoA [mitochondria] + Tetradecanoyl-CoA (n-C14:0CoA) [mitochondria] + 4.2735 enzyme_ACACT7m [cytosol] → 3-Oxohexadecanoyl-CoA [mitochondria] + CoA [mitochondria] + 4.2735 enzyme_ACACT7m_rev [cytosol]
   Genes: Cre17.g723650.t1.2

22. 3-hydroxyacyl-CoA dehydrogenase (C16:0), EC 1.1.1.211, 1.1.1.35
   3-Oxohexadecanoyl-CoA [mitochondria] + H+ [mitochondria] + NADH [mitochondria] + 4.2735 enzyme_HACD7m [cytosol] ⇌ (S)-3-Hydroxyhexadecanoyl-CoA [mitochondria] + NAD+ [mitochondria] + 4.2735 enzyme_HACD7m_rev [cytosol]
   Genes: Cre16.g695050.t1.2 or Cre06.g308100.t1.2

23. enoyl-CoA hydratase (C16:0), EC 4.2.1.17, 4.2.1.74
   (S)-3-Hydroxyhexadecanoyl-CoA [mitochondria] + 4.2735 enzyme_ECOAH7m [cytosol] ⇌ H2O [mitochondria] + trans-Hexadec-2-enoyl-CoA [mitochondria] + 4.2735 enzyme_ECOAH7m_rev [cytosol]
   Genes: Cre10.g463150.t1.1

24. trans-2-enoyl-CoA reductase (NADPH) (C16:0), EC 1.3.1.38, 1.3.1.8
   H+ [mitochondria] + trans-Hexadec-2-enoyl-CoA [mitochondria] + NADPH [mitochondria] + 4.2735 enzyme_ACOAR7m [cytosol] → NADP+ [mitochondria] + Palmitoyl-CoA (n-C16:0CoA) [mitochondria] + 4.2735 enzyme_ACOAR7m_rev [cytosol]
   Genes: Cre14.g615050.t1.2

Subsystem: Fatty acid elongation in mitochondria